KBase model GCF_000013025.1: Transport, extracellular
Organism: Hyphomonas neptunium ATCC 15444
3 reactions and 3 genes.
The model file names no subsystems; reactions are grouped by the subsystem or pathway that their identifiers have in BiGG, VMH, KEGG or MetaCyc, so a group may be only a fragment of its pathway.

reaction | equation | compartment | EC | gene rule | PMID
Na+/Proline-L symporter | L-Proline [extracellular space] + Na+ [extracellular space] <-> L-Proline [cytosol] + Na+ [cytosol] | several | - | HNE_RS08120 and HNE_RS05360 | -
phosphate transport in/out via three Na+ symporter | Phosphate [extracellular space] + 3 Na+ [extracellular space] <-> Phosphate [cytosol] + 3 Na+ [cytosol] | several | 2.A.58.-.- | HNE_RS09410 | -
calcium transport in/out via proton antiporter | Ca2+ [extracellular space] + H+ [cytosol] -> Ca2+ [cytosol] + H+ [extracellular space] | several | 2.A.19.-.- | - | -